Retinol metabolism in an organism or community that the file does not name
Subsystem of Prokaryote_Universal (emmamglass/reconstructor), a genome-scale metabolic model of an organism or community that the file does not name. It holds 36 reactions.
The model file names no subsystems; reactions are grouped by the subsystem or pathway that their identifiers have in BiGG, VMH, KEGG or MetaCyc, so a group may be only a fragment of its pathway.

1. beta-Carotene:oxygen 15,15'-oxidoreductase (bond-cleaving), EC 1.13.11.63, 1.14.99.36
   O2 + beta-Carotene => 2 Retinal  (cytosol)

2. retinal:NAD+ oxidoreductase, EC 1.2.1.36
   H2O + NAD + Retinal <=> NADH + 2 H+ + Tretin M  (cytosol)

3. rxn02078, EC 2.4.1.17
   H+ + UDPglucuronate + Tretin M <=> UDP + Retinoyl glucuronide  (cytosol)

4. rxn11900, EC 1.14.14.1
   NADPH + O2 + H+ + Tretin M => H2O + NADP + all-trans-18-Hydroxyretinoic acid  (cytosol)

5. rxn11901, EC 1.14.14.1
   NADPH + O2 + H+ + Tretin M => H2O + NADP + all-trans-5,6-Epoxyretinoic acid  (cytosol)

6. rxn11902, EC 1.14.14.1
   NADPH + O2 + H+ + Tretin M => H2O + NADP + all-trans-4-Hydroxyretinoic acid  (cytosol)

7. Retinal dehydrogenase, EC 1.2.1.36
   H2O + NAD + Retinal <=> NADH + 2 H+ + Tretin M  (cytosol)

8. Retinal dehydrogenase, EC 1.2.1.36
   H2O + NAD + Retinal <=> NADH + 2 H+ + Tretin M  (cytosol)

9. Retinol:NAD+ oxidoreductase, EC 1.1.1.1, 1.1.1.105
   NAD + Retinol <=> NADH + H+ + Retinal  (cytosol)

10. Retinal:oxygen oxidoreductase, EC 1.2.3.1, 1.2.3.11
   H2O + O2 + Retinal => H2O2 + H+ + Tretin M  (cytosol)

11. retinol: NADP+ oxidoreductase, EC 1.1.1.-, 1.1.1.300
   NADP + Retinol <=> NADPH + H+ + Retinal  (cytosol)

12. Retinene Reductase, EC 1.1.1.1, 1.1.1.105
   NAD + Retinol <=> NADH + H+ + Retinal  (cytosol)

13. Nadp-Retinol Dehydrogenase, EC 1.1.1.-, 1.1.1.300
   NADP + Retinol <=> NADPH + H+ + Retinal  (cytosol)

14. Nadp-Retinol Dehydrogenase, EC 1.1.1.-, 1.1.1.300
   NADP + Retinol <=> NADPH + H+ + Retinal  (cytosol)

15. Retinal:oxygen oxidoreductase, EC 1.2.3.1, 1.2.3.11
   H2O + O2 + Retinal => H2O2 + H+ + Tretin M  (cytosol)

16. Retinal:oxygen oxidoreductase, EC 1.2.3.1, 1.2.3.11
   H2O + O2 + Retinal => H2O2 + H+ + Tretin M  (cytosol)

17. Retinol Dehydrogenase, EC 1.1.1.1, 1.1.1.105
   NAD + Retinol <=> NADH + H+ + Retinal  (cytosol)

18. Retinol: Nadp+ Oxidoreductase, EC 1.1.1.-, 1.1.1.300
   NADP + Retinol <=> NADPH + H+ + Retinal  (cytosol)

19. rxn03415
   Bathorhodopsin <=> Lumirhodopsin  (cytosol)

20. rxn04144
   Lumirhodopsin <=> Metarhodopsin  (cytosol)

21. 9-Cis-Retinol:Nad+ Oxidoreductase, EC 1.1.1.-, 1.1.1.315
   NAD + 9-cis-Retinol <=> NADH + H+ + 9-cis-Retinal  (cytosol)

22. rxn11894, EC 1.1.1.-
   NADP + 9-cis-Retinol <=> NADPH + H+ + 9-cis-Retinal  (cytosol)

23. retinal:oxygen oxidoreductase, EC 1.2.3.11
   H2O + O2 + 9-cis-Retinal => H2O2 + H+ + 9-cis-Retinoic acid  (cytosol)

24. retinal:NAD+ oxidoreductase, EC 1.2.1.36
   H2O + NAD + 9-cis-Retinal <=> NADH + 2 H+ + 9-cis-Retinoic acid  (cytosol)

25. Beta-Carotene 15,15'-Monooxygenase, EC 1.13.11.63, 1.14.99.36
   O2 + beta-Carotene => 2 Retinal  (cytosol)

26. Palmitoyl-CoA:retinol O-acyltransferase, EC 2.3.1.76
   Palmitoyl-CoA + Retinol => CoA + Retinol palmitate  (cytosol)

27. Retinyl-palmitate palmitohydrolase, EC 3.1.1.-, 3.1.1.1, 3.1.1.21
   H2O + Retinol palmitate <=> H+ + Palmitate + Retinol  (cytosol)

28. 11-cis-Retinyl-palmitate acylhydrolase, EC 3.1.1.63
   H2O + 11-cis-Retinyl palmitate <=> H+ + Palmitate + 11-cis-Retinol  (cytosol)

29. 11-cis-Retinol:NAD+ oxidoreductase, EC 1.1.1.315
   NADH + H+ + 11-cis-Retinal <=> NAD + 11-cis-Retinol  (cytosol)

30. 11-cis-retinol: NADP+ oxidoreductase, EC 1.1.1.-
   NADP + 11-cis-Retinol <=> NADPH + H+ + 11-cis-Retinal  (cytosol)

31. Palmitoyl-CoA:retinol O-acyltransferase, EC 2.3.1.76
   Palmitoyl-CoA + 11-cis-Retinol => CoA + 11-cis-Retinyl palmitate  (cytosol)

32. phosphatidylcholine:retinol O-acyltransferase, EC 2.3.1.135
   11-cis-Retinol + Palmitoylphosphatidylcholine <=> 11-cis-Retinyl palmitate + 3-Lysolecithin  (cytosol)

33. phosphatidylcholine:retinol O-acyltransferase, EC 2.3.1.135
   Retinol + Lecithin <=> 3-Lysolecithin + Retinyl ester  (cytosol)

34. Acyl-CoA:retinol O-acyltransferase, EC 2.3.1.76
   Retinol + Acyl-CoA <=> CoA + Retinyl ester  (cytosol)

35. All-Trans-Retinyl Ester Acylhydrolase, 11-Cis-Retinol Forming, EC 3.1.1.64
   H2O + Retinyl ester <=> Carboxylic acid + H+ + 11-cis-Retinol  (cytosol)

36. All-Trans-Retinyl Ester Acylhydrolase, 11-Cis-Retinol Forming
   H2O + Retinyl ester <=> H+ + 11-cis-Retinol + Fatty acid  (cytosol)